Achromobacter xylosoxidans GCA_044069285.1 (cristalzucsd/Achromobacter_xylosoxidans): Transport, Outer Membrane
Organism: Achromobacter xylosoxidans
30 reactions and 14 genes.
The model file names no subsystems; reactions are grouped by the subsystem or pathway that their identifiers have in BiGG, VMH, KEGG or MetaCyc, so a group may be only a fragment of its pathway.

1. Inosine transport via diffusion (extracellular to periplasm)
   Inosine [extracellular] <-> Inosine [periplasm]
   Genes: G_MFH7108345__46__1 [MFH7108345.1]

2. Fatty acid (dodecanoate) transport via facilitated irreversible diffusion (extracellular to periplasm)
   Dodecanoate (n-C12:0) [extracellular] -> Dodecanoate (n-C12:0) [periplasm]
   Genes: G_MFH7108658__46__1 [MFH7108658.1]

3. Tetradecanoate transport via facilitated irreversible diffusion (extracellular to periplasm)
   Tetradecanoate (n-C14:0) [extracellular] -> Tetradecanoate (n-C14:0) [periplasm]
   Genes: G_MFH7108658__46__1 [MFH7108658.1]

4. Hexadecanoate transport via facilitated irreversible diffusion (extracellular to periplasm)
   Hexadecanoate (n-C16:0) [extracellular] -> Hexadecanoate (n-C16:0) [periplasm]
   Genes: G_MFH7108658__46__1 [MFH7108658.1]

5. Octadecanoate transport via facilitated irreversible diffusion (extracellular to periplasm)
   Octadecanoate (n-C18:0) [extracellular] -> Octadecanoate (n-C18:0) [periplasm]
   Genes: G_MFH7108658__46__1 [MFH7108658.1]

6. Octadecenoate (n-C18:1) transport via facilitated irreversible diffusion (extracellular to periplasm)
   Octadecenoate (n-C18:1) [extracellular] -> Octadecenoate (n-C18:1) [periplasm]
   Genes: G_MFH7108658__46__1 [MFH7108658.1]

7. Tetradecenoate transport via facilitated irreversible diffusion (extracellular to periplasm)
   Tetradecenoate (n-C14:1) [extracellular] -> Tetradecenoate (n-C14:1) [periplasm]
   Genes: G_MFH7108658__46__1 [MFH7108658.1]

8. Hexadecenoate transport via facilitated irreversible diffusion (extracellular to periplasm)
   Hexadecenoate (n-C16:1) [extracellular] -> Hexadecenoate (n-C16:1) [periplasm]
   Genes: G_MFH7108658__46__1 [MFH7108658.1]

9. 1-O-methyl-Beta-D-glucuronate via diffusion (extracellular)
   1-O-methyl-Beta-D-glucuronate [extracellular] <-> 1-O-methyl-Beta-D-glucuronate [periplasm]

10. Glucose transport via diffusion (extracellular to periplasm)
   D-Glucose [extracellular] <-> D-Glucose [periplasm]

11. Ferric-dicitrate transport via ton system (extracellular)
   H+ [periplasm] + Fe(III)dicitrate [extracellular] -> H+ [cytoplasm] + Fe(III)dicitrate [periplasm]
   Genes: G_MFH7111637__46__1 [MFH7111637.1]

12. Chloramphenicol transport via TolC system
   H+ [periplasm] + Chloramphenicol [periplasm] -> H+ [cytoplasm] + Chloramphenicol [extracellular]
   Genes: G_MFH7106750__46__1 [MFH7106750.1] and G_MFH7111297__46__1 [MFH7111297.1] and G_MFH7106751__46__1 [MFH7106751.1]

13. Fusidic acid transport via TolC system
   Fusidic acid [periplasm] + H+ [periplasm] -> H+ [cytoplasm] + Fusidic acid [extracellular]
   Genes: G_MFH7106750__46__1 [MFH7106750.1] and G_MFH7111297__46__1 [MFH7111297.1] and G_MFH7106751__46__1 [MFH7106751.1]

14. Minocycline transport via TolC system
   H+ [periplasm] + Minocycline [periplasm] -> H+ [cytoplasm] + Minocycline [extracellular]
   Genes: G_MFH7106750__46__1 [MFH7106750.1] and G_MFH7111297__46__1 [MFH7111297.1] and G_MFH7106751__46__1 [MFH7106751.1]

15. Doxorubicin transport via TolC system
   H+ [periplasm] + Doxorubicin [periplasm] -> H+ [cytoplasm] + Doxorubicin [extracellular]
   Genes: G_MFH7106750__46__1 [MFH7106750.1] and G_MFH7111297__46__1 [MFH7111297.1] and G_MFH7106751__46__1 [MFH7106751.1]

16. Tetracycline transport via TolC system
   H+ [periplasm] + Tetracycline [periplasm] -> H+ [cytoplasm] + Tetracycline [extracellular]
   Genes: G_MFH7106750__46__1 [MFH7106750.1] and G_MFH7111297__46__1 [MFH7111297.1] and G_MFH7106751__46__1 [MFH7106751.1]

17. Fe-enterobactin transport via ton system (extracellular)
   Fe-enterobactin [extracellular] + H+ [periplasm] -> H+ [cytoplasm] + Fe-enterobactin [periplasm]
   Genes: G_MFH7110584__46__1 [MFH7110584.1] and G_MFH7111637__46__1 [MFH7111637.1] and G_MFH7110469__46__1 [MFH7110469.1]

18. Adenosylcobalimin transport via ton system (extermal)
   Adenosylcobalamin [extracellular] + H+ [periplasm] -> H+ [cytoplasm] + Adenosylcobalamin [periplasm]
   Genes: G_MFH7111637__46__1 [MFH7111637.1] and G_MFH7110469__46__1 [MFH7110469.1]

19. Cobinamide transport via ton system (extermal)
   H+ [periplasm] + Cobinamide [extracellular] -> H+ [cytoplasm] + Cobinamide [periplasm]
   Genes: G_MFH7111637__46__1 [MFH7111637.1] and G_MFH7110469__46__1 [MFH7110469.1]

20. Cob(1)alamin transport via ton system (extermal)
   H+ [periplasm] + Cob(I)alamin [extracellular] -> H+ [cytoplasm] + Cob(I)alamin [periplasm]
   Genes: G_MFH7111637__46__1 [MFH7111637.1] and G_MFH7110469__46__1 [MFH7110469.1]

21. Ferric 2,3-dihydroxybenzoylserine transport via ton system (extracellular)
   H+ [periplasm] + Ferric 2,3-dihydroxybenzoylserine [extracellular] -> H+ [cytoplasm] + Ferric 2,3-dihydroxybenzoylserine [periplasm]
   Genes: (G_MFH7109407__46__1 [MFH7109407.1] and G_MFH7110469__46__1 [MFH7110469.1]) or (G_MFH7110469__46__1 [MFH7110469.1] and G_MFH7111394__46__1 [MFH7111394.1])

22. Coprogen transport via ton system (extracellular)
   H+ [periplasm] + Coprogen [extracellular] -> H+ [cytoplasm] + Coprogen [periplasm]
   Genes: G_MFH7111637__46__1 [MFH7111637.1] and G_MFH7110469__46__1 [MFH7110469.1]

23. Copper transport out via proton antiport
   H+ [extracellular] + Cu+ [cytoplasm] -> H+ [cytoplasm] + Cu+ [extracellular]
   Genes: G_MFH7107682__46__1 [MFH7107682.1] and G_MFH7110112__46__1 [MFH7110112.1] and G_MFH7109378__46__1 [MFH7109378.1]

24. Ferroxamine transport via ton system (extracellular)
   H+ [periplasm] + Generic ferrioxamine-Fe-III [extracellular] -> H+ [cytoplasm] + Generic ferrioxamine-Fe-III [periplasm]
   Genes: G_MFH7110171__46__1 [MFH7110171.1] and G_MFH7111637__46__1 [MFH7111637.1]

25. Fe(III)hydroxamine transport via ton system (extracellular)
   H+ [periplasm] + Fe(III)hydroxamate [extracellular] -> H+ [cytoplasm] + Fe(III)hydroxamate [periplasm]
   Genes: G_MFH7110171__46__1 [MFH7110171.1] and G_MFH7111637__46__1 [MFH7111637.1] and G_MFH7110469__46__1 [MFH7110469.1]

26. Ferrichrome transport via ton system (extracellular)
   H+ [periplasm] + Ferrichrome [extracellular] -> H+ [cytoplasm] + Ferrichrome [periplasm]
   Genes: G_MFH7110469__46__1 [MFH7110469.1] and G_MFH7111637__46__1 [MFH7111637.1] and G_MFH7110171__46__1 [MFH7110171.1]

27. Rifampin transport via diffusion (extracellular to periplasm)
   Rifampin [extracellular] <-> Rifampin [periplasm]
   Genes: none (spontaneous)

28. Rifampin transport via TolC system
   H+ [periplasm] + Rifampin [periplasm] -> H+ [cytoplasm] + Rifampin [extracellular]
   Genes: G_MFH7106750__46__1 [MFH7106750.1] and G_MFH7111297__46__1 [MFH7111297.1] and G_MFH7106751__46__1 [MFH7106751.1]

29. Novobiocin transport via diffusion (extracellular to periplasm)
   Novobiocin [extracellular] <-> Novobiocin [periplasm]
   Genes: none (spontaneous)

30. Novobiocin transport via TolC system
   Novobiocin [periplasm] + H+ [periplasm] -> Novobiocin [extracellular] + H+ [cytoplasm]
   Genes: G_MFH7106750__46__1 [MFH7106750.1] and G_MFH7111297__46__1 [MFH7111297.1] and G_MFH7106751__46__1 [MFH7106751.1]